One subsystem of AGORA2 Enterococcus faecalis ATCC 27959, a genome-scale metabolic model of Enterococcus faecalis ATCC 27959, version 2.01: 25 reactions and 35 genes.

- 5-Dehydro-D-gluconate + proton + Nicotinamide adenine dinucleotide phosphate - reduced <-> D-gluconate + Nicotinamide adenine dinucleotide phosphate in the cytosol. 5-dehydro-D-gluconate reductase (EC 1.1.1.69), encoded by WP_002355302.1. MetaNetX MNXR7181.
- D-gluconate -> 2-Dehydro-3-deoxy-D-gluconate + Water in the cytosol. Gluconate dehydratase (EC 4.2.1.39), encoded by UOA_RS04450. MetaNetX MNXR7637.
- ATP + D-gluconate -> 6-Phospho-D-gluconate + ADP + proton in the cytosol. gluconokinase (EC 2.7.1.12), encoded by UOA_RS15995 or UOA_RS15995. Rhea 19436; KEGG R01737; MetaNetX MNXR100390.
- 6-Phospho-D-gluconate -> 2-Dehydro-3-deoxy-D-gluconate 6-phosphate + Water in the cytosol. 6-phosphogluconate dehydratase (EC 4.2.1.12), no gene assigned. MetaNetX MNXR1874.
- 2-Dehydro-3-deoxy-D-gluconate 6-phosphate -> Glyceraldehyde 3-phosphate + Pyruvate in the cytosol. 2-dehydro-3-deoxy-phosphogluconate aldolase (EC 4.1.2.14), no gene assigned.
- 2-deoxy-D-ribose 5-phosphate(2-) <-> Acetaldehyde + Glyceraldehyde 3-phosphate in the cytosol. 2-Deoxy-D-ribose-5-phosphate acetaldehyde-lyase (EC 4.1.2.4), encoded by UOA_RS17110. MetaNetX MNXR50871.
- alpha-D-Ribose 5-phosphate + D-xylulose 5-phosphate(2-) <-> Glyceraldehyde 3-phosphate + Sedoheptulose 7-phosphate in the cytosol. Transketolase (EC 2.2.1.1), encoded by 1158676.3.1159_42.peg. MetaNetX MNXR104868.
- D-Erythrose 4-phosphate + D-xylulose 5-phosphate(2-) <-> D-Fructose 6-phosphate + Glyceraldehyde 3-phosphate in the cytosol. Transketolase (EC 2.2.1.1), encoded by 1158676.3.1159_42.peg. KEGG R01830; MetaNetX MNXR104869.
- ATP + Sedoheptulose 7-phosphate -> ADP + proton + Sedoheptulose 1,7-bisphosphate in the cytosol. ATPSedoheptulose 7-phosphate 1-phosphotransferase (EC 2.7.1.11), encoded by UOA_RS06760 or UOA_RS05280. MetaNetX MNXR4174.
- Sedoheptulose 1,7-bisphosphate <-> Dihydroxyacetone phosphate + D-Erythrose 4-phosphate in the cytosol. Sedoheptulose 1,7-bisphosphate D-glyceraldehyde-3-phosphate-lyase (EC 4.1.2.13), encoded by UOA_RS07470. MetaNetX MNXR2186.
- 6-Phospho-D-gluconate + Nicotinamide adenine dinucleotide phosphate -> Carbon dioxide + Nicotinamide adenine dinucleotide phosphate - reduced + D-ribulose 5-phosphate(2-) in the cytosol. Phosphogluconate Dehydrogenase (EC 1.1.1.351, 1.1.1.44), encoded by 1158676.3.2420_18.peg or 1158676.3.698_18.peg. Rhea 10119; KEGG R01528; MetaNetX MNXR100389.
- D-ribulose 5-phosphate(2-) <-> D-xylulose 5-phosphate(2-) in the cytosol. Ribulose 5-Phosphate 3-Epimerase (EC 5.1.3.1), encoded by (UOA_RS08890 or UOA_RS15515 or WP_002354925.1) or (WP_002356893.1 or UOA_RS11590). KEGG R01529; MetaNetX MNXR104083.
- alpha-D-Ribose 5-phosphate <-> D-ribulose 5-phosphate(2-) in the cytosol. Ribose-5-Phosphate Isomerase (EC 5.3.1.6), encoded by 1158676.3.2738_39.peg. MetaNetX MNXR104084.
- ATP + 2-deoxy-D-ribose -> 2-deoxy-D-ribose 5-phosphate(2-) + ADP + proton in the cytosol. Deoxyribokinase (EC 2.7.1.15), encoded by WP_002365270.1 or UOA_RS14470. Rhea 30874; KEGG R02750; MetaNetX MNXR97781.
- 2-Deoxy-D-ribose 1-phosphate <-> 2-deoxy-D-ribose 5-phosphate(2-) in the cytosol. 2-Deoxy-D-Ribose 1-Phosphate 1, 5-Phosphomutase Ec:5.4.2.7, encoded by WP_002356179.1 or UOA_RS17150. MetaNetX MNXR4396.
- D-Glucose 6-phosphate + Nicotinamide adenine dinucleotide phosphate -> 6-phospho-D-glucono-1,5-lactone + proton + Nicotinamide adenine dinucleotide phosphate - reduced in the cytosol. glucose 6-phosphate dehydrogenase, encoded by UOA_RS06560 or WP_002355906.1.
- 6-phospho-D-glucono-1,5-lactone + Water -> 6-Phospho-D-gluconate + proton in the cytosol. 6-Phosphogluconolactonase (EC 3.1.1.31), encoded by 1158676.3.1427_32.peg. Rhea 12559; KEGG R02035; MetaNetX MNXR102539.
- D-glucose [extracellular space] + Water [extracellular space] + Ubiquinone-8 [cytosol] -> D-gluconate [extracellular space] + proton [extracellular space] + Ubiquinol-8 [cytosol]. Glucose dehydrogenase (ubiquinone-8 as acceptor), no gene assigned. MetaNetX MNXR94190.
- beta D-glucose + Nicotinamide adenine dinucleotide <-> Gluconolactone + proton + Nicotinamide adenine dinucleotide - reduced in the cytosol. beta-D-Glucose:NAD+ 1-oxoreductase (EC 1.1.1.47), encoded by 1158676.3.1705_16.peg or 1158676.3.2654_16.peg. MetaNetX MNXR14840.
- beta D-glucose + Nicotinamide adenine dinucleotide phosphate <-> Gluconolactone + proton + Nicotinamide adenine dinucleotide phosphate - reduced in the cytosol. beta-D-Glucose:NADP+ 1-oxoreductase (EC 1.1.1.47), encoded by 1158676.3.1705_16.peg or 1158676.3.2654_16.peg. MetaNetX MNXR6068.
- Sedoheptulose + ATP <-> Sedoheptulose 1-phosphate + ADP + proton in the cytosol. ATP:Sedoheptulose 1-Phosphotransferase (EC 2.7.1.3), encoded by UOA_RS17080. KEGG R03819.
- alpha-D-Ribose 1-phosphate <-> alpha-D-Ribose 5-phosphate in the cytosol. Phosphopentomutase (EC 5.4.2.-, 5.4.2.2, 5.4.2.7), encoded by (WP_002356179.1 or UOA_RS17150) or (WP_002365391.1 or UOA_RS15710 or UOA_RS06300 or WP_002355844.1). MetaNetX MNXR103115.
- ATP + alpha-D-Ribose 5-phosphate <-> AMP + proton + 5-Phospho-alpha-D-ribose 1-diphosphate in the cytosol. Phosphoribosylpyrophosphate Synthetase (EC 2.7.6.1), encoded by UOA_RS15715 or UOA_RS11310 or WP_002381060.1. MetaNetX MNXR103215.
- ATP + D-ribose -> ADP + proton + alpha-D-Ribose 5-phosphate in the cytosol. Ribokinase (EC 2.7.1.15), encoded by UOA_RS14470 or WP_002365270.1. MetaNetX MNXR103431.
- ATP + D-ribulose -> ADP + proton + D-ribulose 5-phosphate(2-) in the cytosol. D-Ribulokinase (EC 2.7.1.47), encoded by UOA_RS13660 or WP_002372341.1.

Genes: WP_002355302.1, WP_002365270.1, UOA_RS14470, UOA_RS17110, UOA_RS07470, UOA_RS06560, WP_002355906.1, UOA_RS04450, 1158676.3.2420_18.peg, 1158676.3.698_18.peg, UOA_RS15995, 1158676.3.1705_16.peg, 1158676.3.2654_16.peg, UOA_RS17080, UOA_RS06760, UOA_RS05280, 1158676.3.1427_32.peg, WP_002356179.1, UOA_RS17150, WP_002365391.1, UOA_RS15710, UOA_RS06300, WP_002355844.1, UOA_RS15715, UOA_RS11310, WP_002381060.1, UOA_RS13660, WP_002372341.1, UOA_RS08890, UOA_RS15515, WP_002354925.1, WP_002356893.1, UOA_RS11590, 1158676.3.2738_39.peg, 1158676.3.1159_42.peg

Subsystem: Pentose phosphate pathway